Path2Models BMID000000142663: Galactose metabolism
Organism: Glaciecola psychrophila 170
21 reactions and 9 genes.
The model assigns no subsystems; reactions are grouped by the KEGG pathway of their KEGG reaction, so a group may be only a fragment of its pathway. Arrows are two-way because the pipeline did not curate directions.

1. alpha-D-Glucose 1-phosphate 1,6-phosphomutase (MNXR34277_i), EC 5.4.2.10, 5.4.2.2, 5.4.2.5, 5.4.2.6, 5.4.2.8
   alpha-D-glucose 6-phosphate(2-) <=> alpha-D-glucose 1-phosphate(2-)  (intracellular)
   Genes: C427_3209

2. UTP:alpha-D-glucose-1-phosphate uridylyltransferase (MNXR37123_i), EC 2.7.7.9
   H(+) + diphosphate(3-) + UDP-D-glucose(2-) <=> H(+) + UTP (3-) + alpha-D-glucose 1-phosphate(2-)  (intracellular)
   Genes: C427_1655

3. UDP-glucose:alpha-D-galactose-1-phosphate uridylyltransferase (MNXR56013_i), EC 2.7.7.12
   alpha-D-galactose 1-phosphate(2-) + UDP-D-glucose(2-) <=> alpha-D-glucose 1-phosphate(2-) + UDP-alpha-D-galactose  (intracellular)
   Genes: C427_5101

4. UDP-glucose 4-epimerase (MNXR55998_i), EC 5.1.3.2
   UDP-D-glucose(2-) <=> UDP-alpha-D-galactose  (intracellular)
   Genes: C427_1622

5. UTP:alpha-D-galactose-1-phosphate uridylyltransferase (MNXR55540_i), EC 2.7.7.10
   H(+) + diphosphate(3-) + UDP-alpha-D-galactose <=> H(+) + UTP (3-) + alpha-D-galactose 1-phosphate(2-)  (intracellular)
   Genes: C427_5101

6. ATP:D-galactose 1-phosphotransferase (MNXR32659_i), EC 2.7.1.6
   H(+) + alpha-D-galactose 1-phosphate(2-) + ADP <=> ATP + D-galactopyranose  (intracellular)
   Genes: C427_5099

7. R03634 (MNXR35877_i), EC 3.2.1.22
   raffinose + D-galactopyranose <=> stachyose + H2O  (intracellular)
   Genes: C427_0895

8. R05549 (MNXR59878_i), EC 3.2.1.22
   melibiose + D-galactopyranose <=> manninotriose + H2O  (intracellular)
   Genes: C427_0895

9. Raffinose galactohydrolase (MNXR32322_i), EC 3.2.1.22
   H2O + raffinose <=> sucrose + D-galactopyranose  (intracellular)
   Genes: C427_0895

10. Galactosylglycerol galactohydrolase (MNXR31560_i), EC 3.2.1.22
   H2O + 3-beta-D-galactosyl-sn-glycerol <=> alditol + D-galactopyranose  (intracellular)
   Genes: C427_0895

11. Epimelibiose galactohydrolase (MNXR31168_i), EC 3.2.1.22
   H2O + Epimelibiose <=> D-mannopyranose + D-galactopyranose  (intracellular)
   Genes: C427_0895

12. Melibiitol galactohydrolase (MNXR55703_i), EC 3.2.1.22
   H2O + 1-O-β-D-glucopyranosyl-D-mannitol <=> D-glucitol + D-galactopyranose  (intracellular)
   Genes: C427_0895

13. 3-O-alpha-D-Galactosyl-1D-myo-inositol galactohydrolase (MNXR31508_i), EC 3.2.1.22
   H2O + alpha-D-galactosyl-(1->3)-1D-myo-inositol <=> myo-inositol + D-galactopyranose  (intracellular)
   Genes: C427_0895

14. melibiose galactohydrolase (MNXR31035_i), EC 3.2.1.20, 3.2.1.22
   melibiose + H2O <=> D-glucopyranose + D-galactopyranose  (intracellular)
   Genes: C427_0895

15. sucrose glucohydrolase (MNXR55928_i), EC 3.2.1.10, 3.2.1.20, 3.2.1.26, 3.2.1.48
   sucrose + H2O <=> beta-D-fructofuranose + D-glucopyranose  (intracellular)
   Genes: C427_2622

16. UTP:D-Tagatose 6-phosphate 1-phosphotransferase (MNXR59464_i), EC 2.7.1.11
   2 H(+) + D-tagatose 1,6-bisphosphate + UDP <=> UTP (3-) + D-tagatofuranose 6-phosphate(2-)  (intracellular)
   Genes: C427_3268

17. ATP:D-tagatose-6-phosphate 1-phosphotransferase (MNXR4173_i), EC 2.7.1.11, 2.7.1.144, 2.7.1.145, 2.7.1.56
   H(+) + D-tagatose 1,6-bisphosphate + ADP <=> ATP + D-tagatofuranose 6-phosphate(2-)  (intracellular)
   Genes: C427_3268

18. CTP:D-Tagatose 6-phosphate 1-phosphotransferase (MNXR59463_i), EC 2.7.1.11
   2 H(+) + D-tagatose 1,6-bisphosphate + CDP <=> CTP(3-) + D-tagatofuranose 6-phosphate(2-)  (intracellular)
   Genes: C427_3268

19. ITP:D-Tagatose 6-phosphate 1-phosphotransferase (MNXR59465_i), EC 2.7.1.11
   2 H(+) + D-tagatose 1,6-bisphosphate + IDP <=> ITP(3-) + D-tagatofuranose 6-phosphate(2-)  (intracellular)
   Genes: C427_3268

20. ATP:alpha-D-glucose 6-phosphotransferase (MNXR14890_i), EC 2.7.1.1, 2.7.1.2
   H(+) + alpha-D-glucose 6-phosphate(2-) + ADP <=> ATP + alpha-D-glucose  (intracellular)
   Genes: C427_4551

21. alpha-D-Glucose 6-phosphate phosphohydrolase (MNXR14892_i), EC 3.1.3.9
   H2O + alpha-D-glucose 6-phosphate(2-) <=> phosphate + alpha-D-glucose  (intracellular)
   Genes: C427_4551